Lreu_LR14 (Lactobacillus_reuteri_MM41A_GEM): Purine and Pyrimidine Biosynthesis
Organism: Limosilactobacillus reuteri
25 reactions and 38 genes.
The model file names no subsystems; reactions are grouped by the subsystem or pathway that their identifiers have in BiGG, VMH, KEGG or MetaCyc, so a group may be only a fragment of its pathway.

reaction | equation | compartment | EC | gene rule | PMID
AIRC3: Phosphoribosylaminoimidazole carboxylase (mutase rxn) | 5-amino-1-(5-phospho-D-ribosyl)imidazole-4-carboxylate <=> 5-phosphoribosyl-5-carboxyaminoimidazole | cytosol | 5.4.99.18 | DKZ31_05750 | -
ASPCT: Aspartate carbamoyltransferase | L-Aspartate + Carbamoyl phosphate => N-Carbamoyl-L-aspartate + H+ + Phosphate | cytosol | 2.1.3.2 | (b4244_missing and DKZ31_05695) or DKZ31_05695 | -
DHORTS: Dihydroorotase | (S)-Dihydroorotate + H2O <=> N-Carbamoyl-L-aspartate + H+ | cytosol | 3.5.2.3 | DKZ31_05700 | -
CTPS2: CTP synthase (glutamine) | ATP + L-Glutamine + H2O + UTP => ADP + CTP + L-Glutamate + 2 H+ + Phosphate | cytosol | 6.3.4.2 | DKZ31_10800 or DKZ31_08755 | -
DHORDi: Dihydoorotic acid dehydrogenase  irreversible | (S)-Dihydroorotate + O2 <=> Hydrogen peroxide + Orotate | cytosol | 1.3.99.11 | (LLMG_RS05610_missing and DKZ31_05705) or LLMG_RS04850_missing | -
ORPT: Orotate phosphoribosyltransferase | Orotidine 5'-phosphate + Diphosphate <=> Orotate + 5-Phospho-alpha-D-ribose 1-diphosphate | cytosol | 2.4.2.10 | DKZ31_05715 | -
GLUPRT: Glutamine phosphoribosyldiphosphate amidotransferase | L-Glutamine + H2O + 5-Phospho-alpha-D-ribose 1-diphosphate => L-Glutamate + Diphosphate + 5-Phospho-beta-D-ribosylamine | cytosol | 2.4.2.14 | DKZ31_05785 | -
PRAGSr: Phosphoribosylglycinamide synthase | ATP + Glycine + 5-Phospho-beta-D-ribosylamine => ADP + N1-(5-Phospho-D-ribosyl)glycinamide + H+ + Phosphate | cytosol | 6.3.4.13 | DKZ31_05805 | -
GARFT: Phosphoribosylglycinamide formyltransferase | 10-Formyltetrahydrofolate + N1-(5-Phospho-D-ribosyl)glycinamide <=> N2-Formyl-N1-(5-phospho-D-ribosyl)glycinamide + H+ + 5,6,7,8-Tetrahydrofolate | cytosol | 2.1.2.2 | DKZ31_05795 | -
PRFGS: phosphoribosylformylglycinamidine synthase | ATP + N2-Formyl-N1-(5-phospho-D-ribosyl)glycinamide + L-Glutamine + H2O => ADP + 2-(Formamido)-N1-(5-phospho-D-ribosyl)acetamidine + L-Glutamate + 2 H+ + Phosphate | cytosol | 6.3.5.3 | DKZ31_05780 and DKZ31_05775 and lp_2726_missing | -
PRAIS: Phosphoribosylaminoimidazole synthetase | ATP + 2-(Formamido)-N1-(5-phospho-D-ribosyl)acetamidine => ADP + 5-amino-1-(5-phospho-D-ribosyl)imidazole + H+ + Phosphate | cytosol | 6.3.3.1 | DKZ31_05790 | -
AIRC2: Phosphoribosylaminoimidazole carboxylase | 5-amino-1-(5-phospho-D-ribosyl)imidazole + ATP + Bicarbonate => 5-phosphoribosyl-5-carboxyaminoimidazole + ADP + H+ + Phosphate | cytosol | 6.3.4.18 | DKZ31_05755 | -
AICART: Phosphoribosylaminoimidazolecarboxamide formyltransferase | 10-Formyltetrahydrofolate + 5-Amino-1-(5-Phospho-D-ribosyl)imidazole-4-carboxamide <=> 5-Formamido-1-(5-phospho-D-ribosyl)imidazole-4-carboxamide + 5,6,7,8-Tetrahydrofolate | cytosol | 2.1.2.3 | DKZ31_05800 | -
IMPC: IMP cyclohydrolase | H2O + IMP <=> 5-Formamido-1-(5-phospho-D-ribosyl)imidazole-4-carboxamide | cytosol | 2.1.2.3, 3.5.4.10 | DKZ31_05800 | -
OMPDC: Orotidine-5'-phosphate decarboxylase | H+ + Orotidine 5'-phosphate => CO2 + UMP | cytosol | 4.1.1.23 | DKZ31_05710 | -
PRASCSi: Phosphoribosylaminoimidazolesuccinocarboxamide synthase | 5-amino-1-(5-phospho-D-ribosyl)imidazole-4-carboxylate + L-Aspartate + ATP <=> (S)-2-[5-Amino-1-(5-phospho-D-ribosyl)imidazole-4-carboxamido]succinate + ADP + H+ + Phosphate | cytosol | 6.3.2.6 | DKZ31_05765 | -
ADSL2r: Adenylosuccinate lyase | (S)-2-[5-Amino-1-(5-phospho-D-ribosyl)imidazole-4-carboxamido]succinate => 5-Amino-1-(5-Phospho-D-ribosyl)imidazole-4-carboxamide + Fumarate | cytosol | 4.3.2.2 | DKZ31_05760 | -
YUMPS: YUMP synthetase | Alpha-D-Ribose 5-phosphate + Uracil <=> H2O + Pseudouridine 5 phosphate | cytosol | - | (DKZ31_01975 or DKZ31_08030 or llmg_2518_missing or DKZ31_10970 or DKZ31_09590 or DKZ31_02790 or DKZ31_09620) or (DKZ31_09590 or DKZ31_02790 or DKZ31_01975 or DKZ31_09620 or DKZ31_06340 or lp_1319_missing or DKZ31_08030 or DKZ31_10970) | -
ADSL1r: Adenylsuccinate lyase | N6-(1,2-Dicarboxyethyl)-AMP => AMP + Fumarate | cytosol | 4.3.2.2 | DKZ31_05760 | -
ADSS: Adenylosuccinate synthase | L-Aspartate + GTP + IMP => N6-(1,2-Dicarboxyethyl)-AMP + GDP + 2 H+ + Phosphate | cytosol | 6.3.4.4 | DKZ31_05915 | -
GK2: Guanylate kinase  GMPdATP | DATP + GMP <=> DADP + GDP | cytosol | 2.7.4.8 | DKZ31_07255 or DKZ31_09070 | -
GMPR: GMP reductase | GMP + 2 H+ + NADPH => IMP + NADP+ + Ammonium | cytosol | 1.7.1.7 | DKZ31_05910 | -
IMPD: IMP dehydrogenase | H2O + IMP + NAD+ => H+ + NADH + Xanthosine 5'-phosphate | cytosol | 1.1.1.205 | DKZ31_05665 | -
GMPS: GMP synthase | ATP + Ammonium + Xanthosine 5'-phosphate => AMP + GMP + 2 H+ + Diphosphate | cytosol | 6.3.5.2 | DKZ31_10190 | -
GMPS2: GMP synthase | ATP + L-Glutamine + H2O + Xanthosine 5'-phosphate => AMP + L-Glutamate + GMP + 2 H+ + Diphosphate | cytosol | 6.3.5.2 | DKZ31_10190 or DKZ31_10875 | -

Genes: DKZ31_05760, DKZ31_05915, DKZ31_05800, DKZ31_05755, DKZ31_05750, b4244_missing, DKZ31_05695, DKZ31_10800, DKZ31_08755, LLMG_RS05610_missing, DKZ31_05705, LLMG_RS04850_missing, DKZ31_05700, DKZ31_05795, DKZ31_07255, DKZ31_09070, DKZ31_05785, DKZ31_05910, DKZ31_10190, DKZ31_10875, DKZ31_05665, DKZ31_05710, DKZ31_05715, DKZ31_05805, DKZ31_05790, DKZ31_05765, DKZ31_05780, DKZ31_05775, lp_2726_missing, DKZ31_01975, DKZ31_08030, llmg_2518_missing, DKZ31_10970, DKZ31_09590, DKZ31_02790, DKZ31_09620, DKZ31_06340, lp_1319_missing